One subsystem of Path2Models BMID000000141337, a genome-scale metabolic model of Chloroherpeton thalassium (strain ATCC 35110 / GB-78): 5 reactions and 9 genes.
The model assigns no subsystems; reactions are grouped by the KEGG pathway of their KEGG reaction, so a group may be only a fragment of its pathway. Arrows are two-way because the pipeline did not curate directions.

1. R03898, EC 4.2.1.35
   H2O + citraconate(2-) <=> D-erythro-3-methylmalate(2-)  (intracellular)
   Genes: Ctha_1625 or Ctha_1626

2. (2R,3S)-3-methylmalate:NAD+ oxidoreductase, EC 1.1.1.85, 1.1.1.n5
   NADH(2-) + CO(2) + 2-oxobutanoate <=> D-erythro-3-methylmalate(2-) + NAD(+)  (intracellular)
   Genes: Ctha_1628

3. (R)-2-Methylmalate hydro-lyase, EC 4.2.1.35
   H2O + citraconate(2-) <=> D-citramalate(2-)  (intracellular)
   Genes: Ctha_1625 or Ctha_1626

4. pyruvate:pyruvate acetaldehydetransferase (decarboxylating), EC 2.2.1.6, 4.1.3.18
   H(+) + 2 pyruvate <=> CO(2) + 2-acetyllactate  (intracellular)
   Genes: Ctha_1630 or Ctha_1631 or MetaCyc_GHTO_1666_MONOMER or MetaCyc_GHTO_1667_MONOMER

5. Itaconate:CoA ligase (ADP-forming), EC 6.2.1.5
   CoA + itaconate(2-) + ATP <=> itaconyl-CoA(5-) + ADP + phosphate  (intracellular)
   Genes: Ctha_2267 or Ctha_2680

Genes: Ctha_1625, Ctha_1626, Ctha_1628, Ctha_1630, Ctha_1631, MetaCyc_GHTO_1666_MONOMER, MetaCyc_GHTO_1667_MONOMER, Ctha_2267, Ctha_2680

Subsystem: C5-Branched dibasic acid metabolism